Transport, Outer Membrane Porin in an organism or community that the file does not name
Subsystem of E. coli iJR904 (bioasp/meneco-pp), a genome-scale metabolic model of an organism or community that the file does not name. It holds 169 reactions.
The model file names no subsystems; reactions are grouped by the subsystem or pathway that their identifiers have in BiGG, VMH, KEGG or MetaCyc, so a group may be only a fragment of its pathway.

reaction | equation | compartment | EC | gene rule | PMID
12PPDStex: (S)-Propane-1,2-diol transport via diffusion (extracellular to periplasm) | (S)-Propane-1,2-diol [extraorganism] <=> (S)-Propane-1,2-diol [periplasm] | several | - | - | -
23CCMPtex: 23cCMP transport via diffusion (extracellular to periplasm) | 2',3'-Cyclic CMP [extraorganism] <=> 2',3'-Cyclic CMP [periplasm] | several | - | - | -
23CGMPtex: 23cGMP transport via diffusion (extracellular to periplasm) | 2',3'-Cyclic GMP [extraorganism] <=> 2',3'-Cyclic GMP [periplasm] | several | - | - | -
23CUMPtex: 23cUMP transport via diffusion (extracellular to periplasm) | 2',3'-Cyclic UMP [extraorganism] <=> 2',3'-Cyclic UMP [periplasm] | several | - | - | -
23DAPPAtex: 2,3-diaminopropionate transport via diffusion | 2,3-diaminopropionate [extraorganism] <=> 2,3-diaminopropionate [periplasm] | several | - | - | -
34dhpactex: Dihydroxyphenylacetaldehyde transport via diffusion (extracellular to periplasm) | 3,4-Dihydroxyphenylacetaldehyde [extraorganism] <=> 3,4-Dihydroxyphenylacetaldehyde [periplasm] | several | - | - | -
3AMPtex: 3AMP transport via diffusion (extracellular to periplasm) | 3 AMP C10H12N5O7P [extraorganism] <=> 3 AMP C10H12N5O7P [periplasm] | several | - | - | -
3CMPtex: 3CMP transport via diffusion (extracellular to periplasm) | 3 CMP C9H12N3O8P [extraorganism] <=> 3 CMP C9H12N3O8P [periplasm] | several | - | - | -
3GMPtex: 3GMP transport via diffusion (extracellular to periplasm) | Guanosine 3 phosphate C10H12N5O8P [extraorganism] <=> Guanosine 3 phosphate C10H12N5O8P [periplasm] | several | - | - | -
3HPPtex: 3-hydroxypropionate transport via diffusion (extracellular to periplasm) | 3-Hydroxypropanoate [extraorganism] <=> 3-Hydroxypropanoate [periplasm] | several | - | - | -
3PEPTtex: LalaDgluMdap (tripeptide) transport via diffusion (extracellular to periplasm) | L-alanine-D-glutamate-meso-2,6-diaminoheptanedioate [extraorganism] <=> L-alanine-D-glutamate-meso-2,6-diaminoheptanedioate [periplasm] | several | - | - | -
3UMPtex: 3UMP transport via diffusion (extracellular to periplasm) | 3 UMP C9H11N2O9P [extraorganism] <=> 3 UMP C9H11N2O9P [periplasm] | several | - | - | -
4HOXPACDtex: 4-hydroxyphenylacetaldehyde transport via diffusion (extracellular to periplasm) | 4-Hydroxyphenylacetaldehyde [extraorganism] <=> 4-Hydroxyphenylacetaldehyde [periplasm] | several | - | - | -
4PEPTtex: LalaDgluMdapDala (pentapeptide) transport via diffusion (extracellular to periplasm) | L-alanine-D-glutamate-meso-2,6-diaminoheptanedioate-D-alanine [extraorganism] <=> L-alanine-D-glutamate-meso-2,6-diaminoheptanedioate-D-alanine [periplasm] | several | - | - | -
5DGLCNtex: 5-Dehydro-D-gluconate transport via diffusion (extracellular to periplasm) | 5-Dehydro-D-gluconate [extraorganism] <=> 5-Dehydro-D-gluconate [periplasm] | several | - | - | -
ABUTtex: 4-aminobutyrate transport via diffusion (extracellular to periplasm) | 4-Aminobutanoate [extraorganism] <=> 4-Aminobutanoate [periplasm] | several | - | - | -
ACACtex: Acetoacetate transport via diffusion (extracellular to periplasm) | Acetoacetate [extraorganism] <=> Acetoacetate [periplasm] | several | - | - | -
ACALDtex: Acetaldehyde transport via diffusion (extracellular to periplasm) | Acetaldehyde [extraorganism] <=> Acetaldehyde [periplasm] | several | - | - | -
ACGAL1Ptex: N-acetyl-D-galactosamine 1-phosphate transport via diffusion (extracellular to periplasm) | N-Acetyl-D-galactosamine 1-phosphate [extraorganism] <=> N-Acetyl-D-galactosamine 1-phosphate [periplasm] | several | - | - | -
ACGAM1Ptex: N-acetyl-D-glucosamine 1-phosphate transport via diffusion (extracellular to periplasm) | N-Acetyl-D-glucosamine 1-phosphate [extraorganism] <=> N-Acetyl-D-glucosamine 1-phosphate [periplasm] | several | - | - | -
ACMUMtex: N-acetylmuramate transport via diffusion (extracellular to periplasm) | N-Acetylmuramate [extraorganism] => N-Acetylmuramate [periplasm] | several | - | - | -
ADEtex: Adenine transport via diffusion (extracellular to periplasm) | Adenine [extraorganism] <=> Adenine [periplasm] | several | - | - | -
AGMtex: Agmatine transport via diffusion (extracellular to periplasm) | Agmatine [extraorganism] <=> Agmatine [periplasm] | several | - | - | -
AKGtex: Alpha-ketoglutarate transport via diffusion (extracellular to periplasm) | 2-Oxoglutarate [extraorganism] <=> 2-Oxoglutarate [periplasm] | several | - | - | -
ALLTNtex: Allantoin transport via diffusion (extracellular to periplasm) | Allantoin [extraorganism] <=> Allantoin [periplasm] | several | - | - | -
AMPtex: AMP transport via diffusion (extracellular to periplasm) | AMP C10H12N5O7P [extraorganism] <=> AMP C10H12N5O7P [periplasm] | several | - | - | -
ARBTtex: Arbutin transport via diffusion (extracellular to periplasm) | Arbutin C12H16O7 [extraorganism] => Arbutin C12H16O7 [periplasm] | several | - | - | -
ARBtex: L-arabinose transport via diffusion (extracellular to periplasm) | arab-L [extraorganism] <=> arab-L [periplasm] | several | - | - | -
ARGtex: L-arginine transport via diffusion (extracellular to periplasm) | arg-L [extraorganism] <=> arg-L [periplasm] | several | - | - | -
ASCBtex: L-ascorbate transport via diffusion (extracellular to periplasm) | ascb-L [extraorganism] <=> ascb-L [periplasm] | several | - | - | -
ASNtex: L-asparagine transport via diffusion (extracellular to periplasm) | asn-L [extraorganism] <=> asn-L [periplasm] | several | - | - | -
BTNtex: Biotin transport via diffusion (extracellular to periplasm) | Biotin [extraorganism] <=> Biotin [periplasm] | several | - | - | -
BUTSO3tex: Butanesulfonate transport via diffusion (extracellular to periplasm) | Butanesulfonate [extraorganism] <=> Butanesulfonate [periplasm] | several | - | - | -
BUTtex: Butyrate transport via diffusion (extracellular to periplasm) | Butyrate (n-C4:0) [extraorganism] <=> Butyrate (n-C4:0) [periplasm] | several | - | - | -
CA2tex: Calcium (Ca+2) transport via diffusion (extracellular to periplasm) | Calcium [extraorganism] <=> Calcium [periplasm] | several | 3.6.3.8 | - | -
CD2tex: Cadmium (Cd+2) transport via diffusion (extracellular to periplasm) | Cadmium [extraorganism] <=> Cadmium [periplasm] | several | - | - | -
CGLYtex: L-Cysteinylglycine transport via diffusion (extracellular to periplasm) | Cys Gly C5H10N2O3S [extraorganism] <=> Cys Gly C5H10N2O3S [periplasm] | several | - | - | -
CHLtex: Choline transport via diffusion (extracellular to periplasm) | Choline C5H14NO [extraorganism] <=> Choline C5H14NO [periplasm] | several | - | - | -
CITtex: Citrate transport via diffusion (extracellular to periplasm) | Citrate [extraorganism] <=> Citrate [periplasm] | several | - | - | -
CMPtex: CMP transport via diffusion (extracellular to periplasm) | CMP C9H12N3O8P [extraorganism] <=> CMP C9H12N3O8P [periplasm] | several | - | - | -
CMtex: Chloramphenicol transport via diffusion (extracellular to periplasm) | Chloramphenicol [extraorganism] <=> Chloramphenicol [periplasm] | several | - | - | -
COBALT2tex: Cobalt (Co+2) transport via diffusion (extracellular to periplasm) | Co2+ [extraorganism] <=> Co2+ [periplasm] | several | - | - | -
CRNDtex: D-carnitine transport via diffusion (extracellular to periplasm) | crn-D [extraorganism] <=> crn-D [periplasm] | several | - | - | -
CRNtex: L-carnitine transport via diffusion (extracellular to periplasm) | L-Carnitine [extraorganism] <=> L-Carnitine [periplasm] | several | - | - | -
CSNtex: Cytosine transport via diffusion (extracellular to periplasm) | Cytosine [extraorganism] <=> Cytosine [periplasm] | several | - | - | -
CYANtex: Cyanide transport via diffusion (extracellular to periplasm) | Hydrogen cyanide [extraorganism] <=> Hydrogen cyanide [periplasm] | several | - | - | -
DAMPtex: DAMP transport via diffusion (extracellular to periplasm) | DAMP C10H12N5O6P [extraorganism] <=> DAMP C10H12N5O6P [periplasm] | several | - | - | -
DCAtex: Decanoate transport via diffusion (extracellular to periplasm) | Decanoate (n-C10:0) [extraorganism] <=> Decanoate (n-C10:0) [periplasm] | several | - | - | -
DDGLCNtex: 2-dehydro-3-deoxy-D-gluconate transport via diffusion (extracellular to periplasm) | 2-Dehydro-3-deoxy-D-gluconate [extraorganism] <=> 2-Dehydro-3-deoxy-D-gluconate [periplasm] | several | - | - | -
DGSNtex: Deoxyguanosine transport via diffusion (extracellular to periplasm) | Deoxyguanosine [extraorganism] <=> Deoxyguanosine [periplasm] | several | - | - | -
DOXRBCNtex: Doxorubicin transport via diffusion (extracellular to periplasm) | Doxorubicin [extraorganism] <=> Doxorubicin [periplasm] | several | - | - | -
DSERtex: D-serine transport via diffusion (extracellular to periplasm) | ser-D [extraorganism] <=> ser-D [periplasm] | several | - | - | -
DUMPtex: DUMP transport via diffusion (extracellular to periplasm) | DUMP C9H11N2O8P [extraorganism] <=> DUMP C9H11N2O8P [periplasm] | several | - | - | -
ETHAtex: Ethanolamine transport via diffusion (extracellular) | Ethanolamine [extraorganism] <=> Ethanolamine [periplasm] | several | - | - | -
ETHSO3tex: Ethanesulfonate transport via diffusion (extracellular to periplasm) | Ethanesulfonate [extraorganism] <=> Ethanesulfonate [periplasm] | several | - | - | -
ETOHtex: Ethanol transport via diffusion (extracellular to periplasm) | Ethanol [extraorganism] <=> Ethanol [periplasm] | several | - | - | -
F6Ptex: Fructose 6-phosphate transport via diffusion (extracellular to periplasm) | D-Fructose 6-phosphate [extraorganism] <=> D-Fructose 6-phosphate [periplasm] | several | - | - | -
FE2tex: Iron (II) transport via diffusion (extracellular to periplasm) | Fe2+ [extraorganism] <=> Fe2+ [periplasm] | several | - | - | -
FE3tex: Iron (III) transport via diffusion (extracellular to periplasm) | Iron (Fe3+) [extraorganism] <=> Iron (Fe3+) [periplasm] | several | - | - | -
FRULYStex: Fructoselysine transporter via diffusion (extracellular) | Fructoselysine [extraorganism] <=> Fructoselysine [periplasm] | several | - | - | -
FRUURtex: D-fructuronate transport via diffusion (extracellular) | D-Fructuronate [extraorganism] <=> D-Fructuronate [periplasm] | several | - | - | -
FUCtex: L-fucose transport via diffusion (extracellular to periplasm) | fuc-L [extraorganism] <=> fuc-L [periplasm] | several | - | - | -
G1Ptex: D-glucose 1-phosphate transport via diffusion | D-Glucose 1-phosphate [extraorganism] <=> D-Glucose 1-phosphate [periplasm] | several | - | - | -
G3PEtex: Glycero-3-phosphoethanolamine transport via diffusion (extracellular to periplasm) | Sn-Glycero-3-phosphoethanolamine [extraorganism] <=> Sn-Glycero-3-phosphoethanolamine [periplasm] | several | - | - | -
G3PGtex: Glycerophoglycerol transport via diffusion (extracellular to periplasm) | Glycerophosphoglycerol [extraorganism] <=> Glycerophosphoglycerol [periplasm] | several | - | - | -
GALCTNtex: D-galactonate transport via diffusion (extracellular to periplasm) | galctn-D [extraorganism] <=> galctn-D [periplasm] | several | - | - | -
GALTtex: Galactitol transport via diffusion (extracellular to periplasm) | Galactitol [extraorganism] <=> Galactitol [periplasm] | several | - | - | -
GALURtex: D-galacturonate transport via diffusion (extracellular to periplasm) | D-Galacturonate [extraorganism] <=> D-Galacturonate [periplasm] | several | - | - | -
GBBTNtex: Gamma-butyrobetaine transport via diffusion (extracellular to periplasm) | Gamma-butyrobetaine [extraorganism] <=> Gamma-butyrobetaine [periplasm] | several | - | - | -
GLCNtex: D-gluconate transport via diffusion (extracellular to periplasm) | D-Gluconate [extraorganism] <=> D-Gluconate [periplasm] | several | - | - | -
GLCRtex: D-glucarate transport via diffusion (extracellular to periplasm) | D-Glucarate [extraorganism] <=> D-Glucarate [periplasm] | several | - | - | -
GLCUR1Ptex: D-glucuronate 1-phosphate transport via diffusion (extracellular to periplasm) | D-Glucuronate 1-phosphate [extraorganism] <=> D-Glucuronate 1-phosphate [periplasm] | several | - | - | -
GLCURtex: D-glucuronat transport via diffusion (extracellular to periplasm) | D-Glucuronate [extraorganism] <=> D-Glucuronate [periplasm] | several | - | - | -
GLCtex: Glucose transport via diffusion (extracellular to periplasm) | glc-D [extraorganism] <=> glc-D [periplasm] | several | - | - | -
GLNtex: L-glutamine transport via diffusion (extracellular to periplasm) | gln-L [extraorganism] <=> gln-L [periplasm] | several | - | - | -
GLUtex: L-glutamate transport via diffusion (extracellular to periplasm) | glu-L [extraorganism] <=> glu-L [periplasm] | several | - | - | -
GLYBtex: Glycine betaine transport via diffusion (extracellular to periplasm) | Glycine betaine [extraorganism] <=> Glycine betaine [periplasm] | several | - | - | -
GLYC2Ptex: Glycerol-2-phosphate transport via diffusion (extracellular to periplasm) | Glycerol 2-phosphate [extraorganism] <=> Glycerol 2-phosphate [periplasm] | several | - | - | -
GLYCtex: Glycerol transport via diffusion (extracellular to periplasm) | Glycerol [extraorganism] <=> Glycerol [periplasm] | several | - | - | -
GSNtex: Guanosine transport via diffusion (extracellular to periplasm) | Guanosine [extraorganism] <=> Guanosine [periplasm] | several | - | - | -
GTHOXtex: Glutathione (ox) transport via diffusion (extracellular to periplasm) | Oxidized glutathione [extraorganism] <=> Oxidized glutathione [periplasm] | several | - | - | -
GTHRDtex: Glutathione transport via diffusion (extracellular to periplasm) | Reduced glutathione [extraorganism] <=> Reduced glutathione [periplasm] | several | - | - | -
H2O2tex: Hydrogen peroxide transport via diffusion (external) | Hydrogen peroxide [extraorganism] <=> Hydrogen peroxide [periplasm] | several | - | - | -
H2Otex: H2O transport via diffusion (extracellular to periplasm) | H2O [extraorganism] <=> H2O [periplasm] | several | - | - | -
H2Stex: H2s transport via diffusion (extracellular to periplasm) | Hydrogen sulfide [extraorganism] <=> Hydrogen sulfide [periplasm] | several | - | - | -
H2tex: Hydrogen transport via diffusion (extracellular to periplasm) | Hydrogen [extraorganism] <=> Hydrogen [periplasm] | several | - | - | -
HPPPNtex: 3-(3-hydroxyphenyl)propionate transport via diffusion (extracellular to periplasm) | 3-(3-hydroxy-phenyl)propionate [extraorganism] <=> 3-(3-hydroxy-phenyl)propionate [periplasm] | several | - | - | -
HYXNtex: Hypoxanthine transport via diffusion (extracellular to periplasm) | Hypoxanthine [extraorganism] <=> Hypoxanthine [periplasm] | several | - | - | -
Htex: Proton transport via diffusion (extracellular to periplasm) | H+ [extraorganism] <=> H+ [periplasm] | several | - | - | -
IDONtex: L-idonate transport via diffusion (extracellular to periplasm) | idon-L [extraorganism] <=> idon-L [periplasm] | several | - | - | -
IMPtex: IMP transport via diffusion (extracellular to periplasm) | IMP C10H11N4O8P [extraorganism] <=> IMP C10H11N4O8P [periplasm] | several | - | - | -
INDOLEtex: Indole transport via diffusion (extracellular to periplasm) | Indole [extraorganism] <=> Indole [periplasm] | several | - | - | -
INSTtex: Inositol transport via diffusion (extracellular to periplasm) | Myo-Inositol [extraorganism] <=> Myo-Inositol [periplasm] | several | - | - | -
ISETACtex: Isethionate transport via diffusion (extracellular to periplasm) | Isethionic acid [extraorganism] <=> Isethionic acid [periplasm] | several | - | - | -
Ktex: Potassium transport via diffusion (extracellular to periplasm) | Potassium [extraorganism] <=> Potassium [periplasm] | several | - | - | -
LALADGLUtex: L-alanyl-D-glutamate transport via diffusion (extracellular to periplasm) | L-alanine-D-glutamate [extraorganism] <=> L-alanine-D-glutamate [periplasm] | several | - | - | -
LALALGLUtex: L-alanyl-L-glutamate transport via diffusion (extracellular to periplasm) | L-alanine-L-glutamate [extraorganism] <=> L-alanine-L-glutamate [periplasm] | several | - | - | -
LCTStex: Lactose transport via diffusion (extracellular to periplasm) | Lactose C12H22O11 [extraorganism] <=> Lactose C12H22O11 [periplasm] | several | - | - | -
LEUtex: L-leucine transport via diffusion (extracellular to periplasm) | leu-L [extraorganism] <=> leu-L [periplasm] | several | - | - | -
LIPOtex: Lipoate transport via diffusion (extracellular to periplasm) | Lipoate [extraorganism] <=> Lipoate [periplasm] | several | - | - | -
LYXtex: L-Lyxose transport via diffusion (extracellular to periplasm) | lyx-L [extraorganism] <=> lyx-L [periplasm] | several | - | - | -
MALDtex: D-Malate transport via diffusion (extracellular to periplasm) | mal-D [extraorganism] <=> mal-D [periplasm] | several | - | - | -
MAN6Ptex: Mannose 6-phosphate transport via diffusion (extracellular to periplasm) | D-Mannose 6-phosphate [extraorganism] <=> D-Mannose 6-phosphate [periplasm] | several | - | - | -
MANGLYCtex: 2-O-alpha-mannosyl-D-glycerate transport via diffusion (extracellular to periplasm) | 2(alpha-D-Mannosyl)-D-glycerate [extraorganism] <=> 2(alpha-D-Mannosyl)-D-glycerate [periplasm] | several | - | - | -
MANtex: D-mannose transport via diffusion (extracellular to periplasm) | D-Mannose [extraorganism] <=> D-Mannose [periplasm] | several | - | - | -
MELIBtex: Melibiose transport via diffusion (extracellular to periplasm) | Melibiose C12H22O11 [extraorganism] <=> Melibiose C12H22O11 [periplasm] | several | - | - | -
MEOHtex: Methanol transport via diffusion (extracellular to periplasm) | Methanol [extraorganism] <=> Methanol [periplasm] | several | - | - | -
METDtex: D-methionine transport via diffusion (extracellular to periplasm) | met-D [extraorganism] <=> met-D [periplasm] | several | - | - | -
METtex: L-methionine transport via diffusion (extracellular to periplasm) | met-L [extraorganism] <=> met-L [periplasm] | several | - | - | -
MINCYCtex: Minocycline transport via diffusion (extracellular to periplasm) | Minocycline [extraorganism] <=> Minocycline [periplasm] | several | - | - | -
MMETtex: S-methyl-L-methionine transport via diffusion (extracellular to periplasm) | S-Methyl-L-methionine [extraorganism] <=> S-Methyl-L-methionine [periplasm] | several | - | - | -
MNLtex: Mannitol transport via diffusion (extracellular to periplasm) | D-Mannitol [extraorganism] <=> D-Mannitol [periplasm] | several | - | - | -
MOBDtex: Molybdate transport via diffusion (extracellular to periplasm) | Molybdate [extraorganism] <=> Molybdate [periplasm] | several | - | - | -
MSO3tex: Methanesulfonate transport via diffusion (extracellular to periplasm) | Methanesulfonate [extraorganism] <=> Methanesulfonate [periplasm] | several | - | - | -
N2Otex: Nitrious oxide transport via diffusion (extracellular to periplasm) | Nitrous oxide [extraorganism] <=> Nitrous oxide [periplasm] | several | - | - | -
NAtex: Sodium transport via diffusion (extracellular to periplasm) | Sodium [extraorganism] <=> Sodium [periplasm] | several | - | - | -
NH4tex: Ammonia transport via diffusion (extracellular to periplasm) | Ammonium [extraorganism] <=> Ammonium [periplasm] | several | - | - | -
NI2tex: Nickel transport via diffusion (extracellular to periplasm) | Nickel [extraorganism] <=> Nickel [periplasm] | several | - | - | -
NMNtex: NMN transport via diffusion (extracellular to periplasm) | NMN C11H14N2O8P [extraorganism] <=> NMN C11H14N2O8P [periplasm] | several | - | - | -
NO2tex: Nitrite transport via diffusion (extracellular to periplasm) | Nitrite [extraorganism] <=> Nitrite [periplasm] | several | - | - | -
NOtex: Nitric oxide transport via diffusion (extracellular to periplasm) | Nitric oxide [extraorganism] <=> Nitric oxide [periplasm] | several | - | - | -
O2tex: Oxygen transport via diffusion (extracellular to periplasm) | O2 [extraorganism] <=> O2 [periplasm] | several | - | - | -
OCTAtex: Octanoate transport via diffusion (extracellular to periplasm) | Octanoate (n-C8:0) [extraorganism] <=> Octanoate (n-C8:0) [periplasm] | several | - | - | -
ORNtex: Ornithine transport via diffusion (extracellular to periplasm) | Ornithine [extraorganism] <=> Ornithine [periplasm] | several | - | - | -
PACALDtex: Phenethylacetaldehyde transport via diffusion (extracellular to periplasm) | Phenylacetaldehyde [extraorganism] <=> Phenylacetaldehyde [periplasm] | several | - | - | -
PEAMNtex: Phenethylamine transport via diffusion (extracellular to periplasm) | Phenethylamine [extraorganism] <=> Phenethylamine [periplasm] | several | - | - | -
PHEtex: L-phenylalanine transport via diffusion (extracellular to periplasm) | phe-L [extraorganism] <=> phe-L [periplasm] | several | - | - | -
PPALtex: Propanal transport via diffusion (extracellular to periplasm) | Propanal [extraorganism] <=> Propanal [periplasm] | several | - | - | -
PPAtex: Propionate transport via diffusion | Propionate (n-C3:0) [extraorganism] <=> Propionate (n-C3:0) [periplasm] | several | - | - | -
PPTtex: Phosphonate transport via diffusion (extracellular to periplasm) | Phosphonate [extraorganism] <=> Phosphonate [periplasm] | several | - | - | -
PROGLYtex: L-Prolinylglycine transport via diffusion (extracellular to periplasm) | L-Prolinylglycine [extraorganism] <=> L-Prolinylglycine [periplasm] | several | - | - | -
PSCLYStex: Psicoselysine transporter via diffusion (extracellular) | Psicoselysine [extraorganism] <=> Psicoselysine [periplasm] | several | - | - | -
PTRCtex: Putrescine transport via diffusion (extracellular to periplasm) | Putrescine [extraorganism] <=> Putrescine [periplasm] | several | - | - | -
PYRtex: Pyruvate transport via diffusion (extracellular to periplasm) | Pyruvate [extraorganism] <=> Pyruvate [periplasm] | several | - | - | -
R5Ptex: Ribose 5-phosphate transport via diffusion (extracellular to periplasm) | Alpha-D-Ribose 5-phosphate [extraorganism] <=> Alpha-D-Ribose 5-phosphate [periplasm] | several | - | - | -
RIBtex: Ribose transport via diffusion (extracellular to periplasm) | rib-D [extraorganism] <=> rib-D [periplasm] | several | - | - | -
RMNtex: L-rhamnose transport via diffusion (extracellular to periplasm) | L-Rhamnose [extraorganism] <=> L-Rhamnose [periplasm] | several | - | - | -
SBTtex: D-sorbitol transport via diffusion (extracellular to periplasm) | sbt-D [extraorganism] <=> sbt-D [periplasm] | several | - | - | -
SELtex: Selenate transport via diffusion (extracellular to periplasm) | Selenate [extraorganism] <=> Selenate [periplasm] | several | - | - | -
SERtex: L-serine transport via diffusion (extracellular to periplasm) | ser-L [extraorganism] <=> ser-L [periplasm] | several | - | - | -
SO2tex: SO2 transport via diffusion (extracellular to periplasm) | Sulfur dioxide [extraorganism] <=> Sulfur dioxide [periplasm] | several | - | - | -
SO4tex: Sulfate transport via diffusion (extracellular to periplasm) | Sulfate [extraorganism] <=> Sulfate [periplasm] | several | - | - | -
SPMDtex: Spermidine transport via diffusion (extracellular to periplasm) | Spermidine [extraorganism] <=> Spermidine [periplasm] | several | - | - | -
SUCCtex: Succinate transport via diffusion (extracellular to periplasm) | Succinate [extraorganism] <=> Succinate [periplasm] | several | - | - | -
SUCRtex: Sucrose transport transport via diffusion (extracellular to periplasm) | Sucrose C12H22O11 [extraorganism] <=> Sucrose C12H22O11 [periplasm] | several | - | - | -
TARTRDtex: D-tartrate transport via diffusion (extracellular to periplasm) | tartr-D [extraorganism] <=> tartr-D [periplasm] | several | - | - | -
TARTRtex: Tartrate transport via diffusion (extracellular to periplasm) | tartr-L [extraorganism] <=> tartr-L [periplasm] | several | - | - | -
TAURtex: Taurine transport via diffusion (extracellular to periplasm) | Taurine C2H7NO3S [extraorganism] <=> Taurine C2H7NO3S [periplasm] | several | - | - | -
TCYNTtex: Thiocyanate transport via diffusion (extracellular to periplasm) | Thiocyanate [extraorganism] <=> Thiocyanate [periplasm] | several | - | - | -
THMDtex: Thymidine transport via diffusion (extracellular to periplasm) | Thymidine C10H14N2O5 [extraorganism] <=> Thymidine C10H14N2O5 [periplasm] | several | - | - | -
THMtex: Thiamine transport via diffusion (extracellular to periplasm) | Thiamin [extraorganism] <=> Thiamin [periplasm] | several | - | - | -
THYMtex: Thymine transport via diffusion (extracellular to periplasm) | Thymine C5H6N2O2 [extraorganism] <=> Thymine C5H6N2O2 [periplasm] | several | - | - | -
TMAtex: Trimethylamine transport via diffusion (extracellular to periplasm) | Trimethylamine [extraorganism] <=> Trimethylamine [periplasm] | several | - | - | -
TREtex: Trehalose transport via diffusion (extracellular to periplasm) | Trehalose [extraorganism] <=> Trehalose [periplasm] | several | - | - | -
TRPtex: L-tryptophan transport via diffusion (extracellular to periplasm) | trp-L [extraorganism] <=> trp-L [periplasm] | several | - | - | -
TSULtex: Thiosulfate transport via diffusion (extracellular to periplasm) | Thiosulfate [extraorganism] <=> Thiosulfate [periplasm] | several | - | - | -
TTRCYCtex: Tetracycline transport via diffusion (extracellular to periplasm) | Tetracycline [extraorganism] <=> Tetracycline [periplasm] | several | - | - | -
TUNGStex: Tungstate transport via diffusion (extracellular to periplasm) | Tungstate [extraorganism] <=> Tungstate [periplasm] | several | - | - | -
TYMtex: Tyramine transport via diffusion (extracellular to periplasm) | Tyramine [extraorganism] <=> Tyramine [periplasm] | several | - | - | -
TYRtex: L-tyrosine transport via diffusion (extracellular to periplasm) | tyr-L [extraorganism] <=> tyr-L [periplasm] | several | - | - | -
UMPtex: UMP transport via diffusion (extracellular to periplasm) | UMP C9H11N2O9P [extraorganism] <=> UMP C9H11N2O9P [periplasm] | several | - | - | -
URAtex: Uracil transport via diffusion (extracellular to periplasm) | Uracil [extraorganism] <=> Uracil [periplasm] | several | - | - | -
UREAtex: Urea transport via diffusion (extracellular to periplasm) | Urea CH4N2O [extraorganism] <=> Urea CH4N2O [periplasm] | several | - | - | -
VALtex: L-valine transport via diffusion (extracellular to periplasm) | val-L [extraorganism] <=> val-L [periplasm] | several | - | - | -
XMPtex: XMP transport via diffusion (extracellular to periplasm) | Xanthosine 5'-phosphate [extraorganism] <=> Xanthosine 5'-phosphate [periplasm] | several | - | - | -
XTSNtex: Xanthosine transport via diffusion (extracellular to periplasm) | Xanthosine [extraorganism] <=> Xanthosine [periplasm] | several | - | - | -
XYLUtex: L-xylulose transport via diffusion (extracellular to periplasm) | xylu-L [extraorganism] <=> xylu-L [periplasm] | several | - | - | -
XYLtex: D-xylose transport via diffusion (extracellular to periplasm) | xyl-D [extraorganism] <=> xyl-D [periplasm] | several | - | - | -
Zn2tex: Zinc (Zn+2) transport via diffusion (extracellular to periplasm) | Zinc [extraorganism] <=> Zinc [periplasm] | several | - | - | -